One subsystem of Lactobacillus antri DSM 16041 (Tjmoutinho/Lactobacillus), a genome-scale metabolic model of Limosilactobacillus antri DSM 16041: 3 reactions and 6 genes.
The model file names no subsystems; reactions are grouped by the subsystem or pathway that their identifiers have in BiGG, VMH, KEGG or MetaCyc, so a group may be only a fragment of its pathway.

- H2O + Cys-Gly <-> Glycine + L-Cysteine in the cytosol. L-cysteinylglycine dipeptidase (EC 3.4.11.1, 3.4.11.2, 3.4.11.23), encoded by 525309_._8_._peg_._601 or (525309_._8_._peg_._1421 or 525309_._8_._peg_._2181).
- ATP + L-Glutamate + L-Cysteine -> ADP + Phosphate + H+ + gamma-Glutamylcysteine in the cytosol. L-Glutamate:L-cysteine gamma-ligase (ADP-forming) (EC 6.3.2.2), encoded by 525309_._8_._peg_._331.
- 2 GSH + H2S2O3 <-> H+ + Sulfite + Oxidized glutathione + H2S in the cytosol. Thiosulfate:thiol sulfurtransferase (EC 2.8.1.3), encoded by 525309_._8_._peg_._1158 or 525309_._8_._peg_._828.

Subsystem: Glutathione metabolism